Transport, Outer Membrane Porin in an organism or community that the file does not name
Subsystem of SRR9222194.asm1 (Gibbons-Lab/2021_microbiome_course_data), a genome-scale metabolic model of an organism or community that the file does not name. It holds 80 reactions and 7 genes.
The model file names no subsystems; reactions are grouped by the subsystem or pathway that their identifiers have in BiGG, VMH, KEGG or MetaCyc, so a group may be only a fragment of its pathway.

- 3 AMP [extracellular space] <=> 3 AMP [periplasm]. 3AMP transport via diffusion (extracellular to periplasm), no gene assigned. MetaNetX MNXR94857.
- 3 CMP [extracellular space] <=> 3 CMP [periplasm]. 3CMP transport via diffusion (extracellular to periplasm), no gene assigned. MetaNetX MNXR94861.
- Guanosine 3 phosphate [extracellular space] <=> Guanosine 3 phosphate [periplasm]. 3GMP transport via diffusion (extracellular to periplasm), no gene assigned. MetaNetX MNXR94868.
- 3 UMP [extracellular space] <=> 3 UMP [periplasm]. 3UMP transport via diffusion (extracellular to periplasm), no gene assigned. MetaNetX MNXR94983.
- L-alanine-D-glutamate-meso-2,6-diaminoheptanedioate-D-alanine [extracellular space] <=> L-alanine-D-glutamate-meso-2,6-diaminoheptanedioate-D-alanine [periplasm]. LalaDgluMdapDala (pentapeptide) transport via diffusion (extracellular to periplasm), no gene assigned. MetaNetX MNXR95051.
- N-Acetyl-D-glucosamine 1-phosphate [extracellular space] <=> N-Acetyl-D-glucosamine 1-phosphate [periplasm]. N-acetyl-D-glucosamine 1-phosphate transport via diffusion (extracellular to periplasm), no gene assigned. MetaNetX MNXR95246.
- Adenine [extracellular space] <=> Adenine [periplasm]. Adenine transport via diffusion (extracellular to periplasm), no gene assigned. MetaNetX MNXR95445.
- 2-Aminoethylphosphonate [extracellular space] <=> 2-Aminoethylphosphonate [periplasm]. AEP transport via diffusion extracellular to periplasm, no gene assigned. MetaNetX MNXR95499.
- L-Alanine [extracellular space] <=> L-Alanine [periplasm]. L-alanine transport via diffusion (extracellular to periplasm), no gene assigned. MetaNetX MNXR95706.
- L-Arabinose [extracellular space] <=> L-Arabinose [periplasm]. L-arabinose transport via diffusion (extracellular to periplasm), no gene assigned. MetaNetX MNXR95913.
- L-Arginine [extracellular space] <=> L-Arginine [periplasm]. L-arginine transport via diffusion (extracellular to periplasm), no gene assigned. Rhea 32143, 32144; MetaNetX MNXR95951.
- L-Asparagine [extracellular space] <=> L-Asparagine [periplasm]. L-asparagine transport via diffusion (extracellular to periplasm), no gene assigned. MetaNetX MNXR96069.
- Butyrate (n-C4:0) [extracellular space] <=> Butyrate (n-C4:0) [periplasm]. Butyrate transport via diffusion (extracellular to periplasm), no gene assigned. MetaNetX MNXR96352.
- Cadmium [extracellular space] <=> Cadmium [periplasm]. Cadmium (Cd+2) transport via diffusion (extracellular to periplasm), no gene assigned. Rhea 28707, 28708; MetaNetX MNXR96499.
- Choline [extracellular space] <=> Choline [periplasm]. Choline transport via diffusion (extracellular to periplasm), no gene assigned. Rhea 32751, 32752; MetaNetX MNXR96693.
- Cellobiose [extracellular space] <=> Cellobiose [periplasm]. Cellobiose transport transport via diffusion extracellular to periplasm, no gene assigned. MetaNetX MNXR96760.
- Chloramphenicol [extracellular space] <=> Chloramphenicol [periplasm]. Chloramphenicol transport via diffusion (extracellular to periplasm), no gene assigned. Rhea 35287, 35288; MetaNetX MNXR96808.
- CO2 [extracellular space] <=> CO2 [periplasm]. CO2 transport via diffusion (extracellular to periplasm), spontaneous (no gene). MetaNetX MNXR96810.
- L-Carnitine [extracellular space] <=> L-Carnitine [periplasm]. L-carnitine transport via diffusion (extracellular to periplasm), no gene assigned. Rhea 34959, 34960; MetaNetX MNXR96906.
- Cytidine [extracellular space] <=> Cytidine [periplasm]. Cytidine transport via diffusion (extracellular to periplasm), no gene assigned. MetaNetX MNXR97043.
- 1,5-Diaminopentane [extracellular space] <=> 1,5-Diaminopentane [periplasm]. 1,5-Diaminopentane transport via diffusion (extracellular to periplasm), no gene assigned. MetaNetX MNXR97147.
- Decanoate (n-C10:0) [extracellular space] <=> Decanoate (n-C10:0) [periplasm]. Decanoate transport via diffusion (extracellular to periplasm), no gene assigned. MetaNetX MNXR97181.
- Doxorubicin [extracellular space] <=> Doxorubicin [periplasm]. Doxorubicin transport via diffusion (extracellular to periplasm), no gene assigned. Rhea 35079, 35080; MetaNetX MNXR97760.
- Fe2+ [extracellular space] <=> Fe2+ [periplasm]. Iron (II) transport via diffusion (extracellular to periplasm), encoded by k141_795_216. Rhea 28486, 28487; MetaNetX MNXR99505.
- D-Fructuronate [extracellular space] <=> D-Fructuronate [periplasm]. D-fructuronate transport via diffusion (extracellular), no gene assigned. MetaNetX MNXR99659.
- D-Fructose [extracellular space] <=> D-Fructose [periplasm]. D-fructose transport via diffusion (extracellular to periplasm), no gene assigned. MetaNetX MNXR99663.
- L-Fucose [extracellular space] <=> L-Fucose [periplasm]. L-fucose transport via diffusion (extracellular to periplasm), no gene assigned. MetaNetX MNXR99704.
- Fusidic acid [extracellular space] <=> Fusidic acid [periplasm]. Fusidic acid transport via diffusion (extracellular to periplasm), no gene assigned. Rhea 35103, 35104; MetaNetX MNXR99717.
- D-Glucuronate [extracellular space] <=> D-Glucuronate [periplasm]. D-glucuronat transport via diffusion (extracellular to periplasm), no gene assigned. MetaNetX MNXR100235.
- L-Glutamine [extracellular space] <=> L-Glutamine [periplasm]. L-glutamine transport via diffusion (extracellular to periplasm), no gene assigned. MetaNetX MNXR100259.
- L-Glutamate [extracellular space] <=> L-Glutamate [periplasm]. L-glutamate transport via diffusion (extracellular to periplasm), no gene assigned. MetaNetX MNXR100301.
- Glycine betaine [extracellular space] <=> Glycine betaine [periplasm]. Glycine betaine transport via diffusion (extracellular to periplasm), no gene assigned. Rhea 28943, 28944; MetaNetX MNXR100317.
- Glycerol 2-phosphate [extracellular space] <=> Glycerol 2-phosphate [periplasm]. Glycerol-2-phosphate transport via diffusion (extracellular to periplasm), no gene assigned. MetaNetX MNXR100319.
- Glycerol 3-phosphate [extracellular space] <=> Glycerol 3-phosphate [periplasm]. Glycerol-3-phosphate transport via diffusion (extracellular to periplasm), no gene assigned. Rhea 34967, 34968; MetaNetX MNXR100308.
- Guanosine [extracellular space] <=> Guanosine [periplasm]. Guanosine transport via diffusion (extracellular to periplasm), no gene assigned. MetaNetX MNXR100433.
- Hydrogen peroxide [extracellular space] <=> Hydrogen peroxide [periplasm]. Hydrogen peroxide transport via diffusion (external), spontaneous (no gene). MetaNetX MNXR98640.
- H2O [extracellular space] <=> H2O [periplasm]. H2O transport via diffusion (extracellular to periplasm), encoded by k141_375_96 (can also be spontaneous). Rhea 29667, 29668; MetaNetX MNXR98641.
- Hydrogen sulfide [extracellular space] <=> Hydrogen sulfide [periplasm]. H2s transport via diffusion (extracellular to periplasm), no gene assigned. MetaNetX MNXR100494.
- Hydrogen [extracellular space] <=> Hydrogen [periplasm]. Hydrogen transport via diffusion (extracellular to periplasm), encoded by k141_403_166 and k141_403_168 and k141_804_17. MetaNetX MNXR100495.
- L-Histidine [extracellular space] <=> L-Histidine [periplasm]. L-histidine transport via diffusion (extracellular to periplasm), no gene assigned. MetaNetX MNXR100649.
- Hexanoate (n-C6:0) [extracellular space] <=> Hexanoate (n-C6:0) [periplasm]. Hexanoate transport via diffusion (extracellular to periplasm), no gene assigned. MetaNetX MNXR100750.
- L-Isoleucine [extracellular space] <=> L-Isoleucine [periplasm]. L-isoleucine transport via diffusion (extracellular to periplasm), no gene assigned. MetaNetX MNXR100824.
- Indole [extracellular space] <=> Indole [periplasm]. Indole transport via diffusion (extracellular to periplasm), no gene assigned. MetaNetX MNXR100836.
- L-alanine-L-glutamate [extracellular space] <=> L-alanine-L-glutamate [periplasm]. L-alanyl-L-glutamate transport via diffusion (extracellular to periplasm), no gene assigned. Rhea 35135, 35136; MetaNetX MNXR101005.
- Lactose [extracellular space] <=> Lactose [periplasm]. Lactose transport via diffusion (extracellular to periplasm), no gene assigned. MetaNetX MNXR101027.
- L-Lyxose [extracellular space] <=> L-Lyxose [periplasm]. L-Lyxose transport via diffusion (extracellular to periplasm), no gene assigned. MetaNetX MNXR101272.
- 2(alpha-D-Mannosyl)-D-glycerate [extracellular space] <=> 2(alpha-D-Mannosyl)-D-glycerate [periplasm]. 2-O-alpha-mannosyl-D-glycerate transport via diffusion (extracellular to periplasm), no gene assigned. MetaNetX MNXR101395.
- D-Mannose [extracellular space] <=> D-Mannose [periplasm]. D-mannose transport via diffusion (extracellular to periplasm), no gene assigned. MetaNetX MNXR101402.
- Methanol [extracellular space] <=> Methanol [periplasm]. Methanol transport via diffusion (extracellular to periplasm), spontaneous (no gene). Rhea 34871, 34872; MetaNetX MNXR101464.
- L-Methionine [extracellular space] <=> L-Methionine [periplasm]. L-methionine transport via diffusion (extracellular to periplasm), no gene assigned. MetaNetX MNXR101493.
- Magnesium [extracellular space] <=> Magnesium [periplasm]. Magnesium (Mg+2) transport via diffusion (extracellular to periplasm), encoded by k141_462_28. Rhea 29827, 29828; MetaNetX MNXR101507.
- Ammonium [extracellular space] <=> Ammonium [periplasm]. Ammonia transport via diffusion (extracellular to periplasm), spontaneous (no gene). Rhea 28747, 28748; MetaNetX MNXR101950.
- NMN [extracellular space] <=> NMN [periplasm]. NMN transport via diffusion (extracellular to periplasm), no gene assigned. Rhea 28482, 28483; MetaNetX MNXR101972.
- Nitrite [extracellular space] <=> Nitrite [periplasm]. Nitrite transport via diffusion (extracellular to periplasm), no gene assigned. Rhea 28983, 28984; MetaNetX MNXR101912.
- Nitrate [extracellular space] <=> Nitrate [periplasm]. Nitrate transport via diffusion (extracellular to periplasm), no gene assigned. Rhea 34923, 34924; MetaNetX MNXR101992.
- O2 [extracellular space] <=> O2 [periplasm]. Oxygen transport via diffusion (extracellular to periplasm), spontaneous (no gene). MetaNetX MNXR102090.
- Octanoate (n-C8:0) [extracellular space] <=> Octanoate (n-C8:0) [periplasm]. Octanoate transport via diffusion (extracellular to periplasm), no gene assigned. Rhea 29759, 29760; MetaNetX MNXR99126.
- Ornithine [extracellular space] <=> Ornithine [periplasm]. Ornithine transport via diffusion (extracellular to periplasm), no gene assigned. MetaNetX MNXR102223.
- Phenylacetaldehyde [extracellular space] <=> Phenylacetaldehyde [periplasm]. Phenethylacetaldehyde transport via diffusion (extracellular to periplasm), no gene assigned. MetaNetX MNXR102312.
- Phenethylamine [extracellular space] <=> Phenethylamine [periplasm]. Phenethylamine transport via diffusion (extracellular to periplasm), no gene assigned. Rhea 29743, 29744; MetaNetX MNXR102462.
- L-Prolinylglycine [extracellular space] <=> L-Prolinylglycine [periplasm]. L-Prolinylglycine transport via diffusion (extracellular to periplasm), no gene assigned. MetaNetX MNXR103191.
- L-Proline [extracellular space] <=> L-Proline [periplasm]. L-proline transport via diffusion (extracellular to periplasm), no gene assigned. MetaNetX MNXR103213.
- O-Phospho-L-serine [extracellular space] <=> O-Phospho-L-serine [periplasm]. Phospho-L-serine transport via diffusion (extracellular to periplasm), no gene assigned. MetaNetX MNXR103246.
- Putrescine [extracellular space] <=> Putrescine [periplasm]. Putrescine transport via diffusion (extracellular to periplasm), no gene assigned. MetaNetX MNXR103339.
- Alpha-D-Ribose 5-phosphate [extracellular space] <=> Alpha-D-Ribose 5-phosphate [periplasm]. Ribose 5-phosphate transport via diffusion (extracellular to periplasm), no gene assigned. MetaNetX MNXR103411.
- L-Rhamnose [extracellular space] <=> L-Rhamnose [periplasm]. L-rhamnose transport via diffusion (extracellular to periplasm), no gene assigned. Rhea 34995, 34996; MetaNetX MNXR104042.
- Selenate [extracellular space] <=> Selenate [periplasm]. Selenate transport via diffusion (extracellular to periplasm), no gene assigned. Rhea 34887, 34888; MetaNetX MNXR104327.
- Selenite [extracellular space] <=> Selenite [periplasm]. Selenite transport via diffusion (extracellular to periplasm), no gene assigned. Rhea 34891, 34892; MetaNetX MNXR104325.
- Sulfite [extracellular space] <=> Sulfite [periplasm]. Sulfite transport via diffusion (extracellular to periplasm), no gene assigned. MetaNetX MNXR104460.
- Sulfate [extracellular space] <=> Sulfate [periplasm]. Sulfate transport via diffusion (extracellular to periplasm), encoded by k141_462_152. Rhea 34983, 34984; MetaNetX MNXR104469.
- Sucrose [extracellular space] <=> Sucrose [periplasm]. Sucrose transport transport via diffusion (extracellular to periplasm), no gene assigned. MetaNetX MNXR104641.
- Thymidine [extracellular space] <=> Thymidine [periplasm]. Thymidine transport via diffusion (extracellular to periplasm), no gene assigned. MetaNetX MNXR104821.
- L-Threonine O-3-phosphate [extracellular space] <=> L-Threonine O-3-phosphate [periplasm]. Phospho-L-threonine transport via diffusion (extracellular to periplasm), no gene assigned. MetaNetX MNXR104845.
- Trehalose [extracellular space] <=> Trehalose [periplasm]. Trehalose transport via diffusion (extracellular to periplasm), no gene assigned. Rhea 17629, 17630; MetaNetX MNXR104933.
- Thiosulfate [extracellular space] <=> Thiosulfate [periplasm]. Thiosulfate transport via diffusion (extracellular to periplasm), no gene assigned. Rhea 32807, 32808; MetaNetX MNXR104966.
- Tetracycline [extracellular space] <=> Tetracycline [periplasm]. Tetracycline transport via diffusion (extracellular to periplasm), no gene assigned. Rhea 35239, 35240; MetaNetX MNXR104976.
- UDPglucose [extracellular space] <=> UDPglucose [periplasm]. UDPglucose transport via diffusion (extracellular to periplasm), no gene assigned. MetaNetX MNXR143086.
- Uracil [extracellular space] <=> Uracil [periplasm]. Uracil transport via diffusion (extracellular to periplasm), no gene assigned. Rhea 27318, 27319; MetaNetX MNXR105147.
- L-Valine [extracellular space] <=> L-Valine [periplasm]. L-valine transport via diffusion (extracellular to periplasm), no gene assigned. Rhea 29703, 29704; MetaNetX MNXR105190.
- D-Xylose [extracellular space] <=> D-Xylose [periplasm]. D-xylose transport via diffusion (extracellular to periplasm), no gene assigned. MetaNetX MNXR105270.